Path2Models BMID000000141096: Caprolactam degradation
Organism: Acinetobacter baumannii (strain AB0057)
4 reactions and 16 genes.
The model assigns no subsystems; reactions are grouped by the KEGG pathway of their KEGG reaction, so a group may be only a fragment of its pathway. Arrows are two-way because the pipeline did not curate directions.

1. (S)-3-hydroxyacyl-CoA:NAD+ oxidoreductase, EC 1.1.1.157, 1.1.1.35
   H(+) + NADH(2-) + 3-oxoadipyl-CoA(5-) <-> 3-hydroxyadipyl-CoA + NAD(+)  (intracellular)
   Genes: AB57_1526 or AB57_1583 or AB57_0387 or AB57_3357 or MetaCyc_GHQY_1447_MONOMER or MetaCyc_GHQY_1535_MONOMER or MetaCyc_GHQY_3341_MONOMER or MetaCyc_GHQY_2471_MONOMER

2. (3S)-3-hydroxyacyl-CoA hydro-lyase, EC 4.2.1.17
   H2O + 2,3-didehydroadipoyl-CoA <-> 3-hydroxyadipyl-CoA  (intracellular)
   Genes: AB57_0148 or AB57_1524 or AB57_0387 or AB57_3357

3. R06943, EC 1.3.99.-
   FAD + cis-3,4-dehydroadipyl-CoA <-> FADH2 + 2,3-didehydroadipoyl-CoA  (intracellular)
   Genes: AB57_1575 or AB57_1586

4. 6-oxohexanoate:NADP oxidoreductase, EC 1.2.1.4, 1.2.1.63
   H2O + NADP(+) + 6-oxohexanoate <-> 2 H(+) + adipate(2-) + NADPH  (intracellular)
   Genes: AB57_1186 or AB57_1515 or AB57_2124 or AB57_2172